Phenylalanine metabolism - Enterobacter sp. 638
KEGG pathway ent00360
Organism: Enterobacter sp. 638 (Prokaryotes > Bacteria > Enterobacteria > Enterobacter)
Genes are placed on KEGG's reference pathway by orthology. The organism may not use every step.
Class: Metabolism > Amino acid metabolism

Reactions:
  Phenylpyruvate <=> L-Phenylalanine. L-Phenylalanine + 2-Oxoglutarate <=> Phenylpyruvate + L-Glutamate (R00694, EC 2.6.1.1, 2.6.1.57, 2.6.1.9). Catalysed by aspartate aminotransferase: Ent638_1447; histidinol-phosphate aminotransferase: Ent638_2633; aromatic-amino-acid transaminase: Ent638_0258.
  D-Phenylalanine => Phenylpyruvate. D-Phenylalanine + H2O + Quinone <=> Phenylpyruvate + Ammonia + Hydroquinone (R01374, EC 1.4.5.1). Catalysed by D-amino-acid dehydrogenase: Ent638_2363.
  L-Phenylalanine => N-Acetyl-L-phenylalanine. Acetyl-CoA + L-Phenylalanine <=> CoA + N-Acetyl-L-phenylalanine (R00693, EC 2.3.1.53). Catalysed by L-phenylalanine/L-methionine N-acetyltransferase: Ent638_3849.
  L-Phenylalanine => 2-Phenylacetamide. L-Phenylalanine + Oxygen <=> 2-Phenylacetamide + CO2 (R00698, EC 1.11.1.21). Catalysed by catalase-peroxidase: Ent638_4032.
